One subsystem of Genome-scale metabolic model of Rhodotorula toruloides (SysBioChalmers/MESBcourse), a genome-scale metabolic model of Rhodotorula toruloides NP11: 4 reactions and 4 genes.

reaction | equation | compartment | EC | gene rule | PMID
acetyl-CoA carboxylase, reaction | acetyl-CoA + ATP + bicarbonate -> ADP + H+ + malonyl-CoA + phosphate | cytoplasm | 6.3.4.14 | RHTO_02161 and RHTO_02004 | -
adenosylmethionine-8-amino-7-oxononanoate transaminase | 8-amino-7-oxononanoate + S-adenosyl-L-methionine <-> 7,8-diaminononanoate + S-adenosyl-4-methylthio-2-oxobutanoate | cytoplasm | 2.6.1.62 | RHTO_02358 | -
biotin synthase | dethiobiotin + polysulphur <-> biotin + 2 H+ | cytoplasm | 2.8.1.6 | RHTO_00205 | -
biotin-[acetyl-CoA-carboxylase] ligase | ATP + biotin + H+ -> biotinyl-5'-AMP + diphosphate | cytoplasm | 6.3.4.-, 6.3.4.10, 6.3.4.11, 6.3.4.15, 6.3.4.9 | RHTO_02161 | -

Genes: RHTO_02161, RHTO_02004, RHTO_02358, RHTO_00205

Subsystem: Biotin metabolism